2104.464 (emmamglass/PATHGENN): Reactions with no subsystem
Organism: Mycoplasmoides pneumoniae
62 reactions and 20 genes.
Gene identifiers with a prefix, such as mpn:MPN278, appear to be sequence matches in KEGG and can belong to other species.

1. Os03g0599800 protein, EC 5.4.99.30
   UDP-L-arabinofuranose ⇌ UDP-L-arabinose  (cytosol)
   Genes: mpn:MPN278

2. 3'(2'),5'-BISPHOSPHATE-NUCLEOTIDASE-RXN, EC 3.1.3.7
   Adenosine 3-5-bisphosphate + H2O → AMP + Phosphate  (cytosol)
   Genes: dat:HRM2_10850 or mpn:MPN549 or mpn:MPN140

3. Atp:L-Selenomethione S-Adenosyltransferase, EC 2.5.1.6
   Selenomethionine + H2O + ATP ⇌ Se-Adenosylselenomethionine + Phosphate + PPi + H+  (cytosol)
   Genes: mpn:MPN060

4. NADH:(quinone-acceptor) oxidoreductase, EC 1.6.5.2
   Vitamin K + NADH + H+ ⇌ Reduced Vitamin K + NAD  (cytosol)
   Genes: smd:Smed_3499

5. ATP:adenylylsulfate 3'-phosphotransferase, EC 2.7.1.25
   Adenylylselenate + ATP ⇌ 3'-Phosphoadenylylselenate + ADP + H+  (cytosol)
   Genes: bsym:CIT39_26695 or ppse:BN5_3491 or alus:STSP2_01044 or noa:BKM31_10935

6. [enzyme]-S-sulfanylcysteine:tRNA-uridine sulfurtransferase(ATP-hydrolysing), EC 2.8.1.4
   tRNA uridine + C15812 + ATP ⇌ tRNA containing s2U + C15811 + PPi + AMP  (cytosol)
   Genes: mpn:MPN422

7. Purine-Nucleoside:Phosphate Ribosyltransferase, EC 2.4.2.1
   Purine + Ribose 1-phosphate → Nebularine + Phosphate  (cytosol)
   Genes: mpn:MPN062

8. dTDPglucose 4-epimerase, EC 5.1.3.2
   dTDPglucose ⇌ dTDP-galactose  (cytosol)
   Genes: mpn:MPN257

9. Udp-N-Acetyl-D-Galactosamine:D-Glucuronyl-N-Acetyl-1,3-Beta-D-Galactosaminylproteoglycan Beta-1,4-N-Acetylgalactosaminyltransferase, EC 2.4.1.175
   D-Glucuronyl-N-acetyl-1,3-beta-D-galactosaminylproteoglycan + UDP-N-acetyl-D-galactosamine ⇌ N-Acetyl-beta-D-galactosaminyl-1,4-beta-D-glucuronyl-N-acetyl-1,3- beta-D-galactosaminylproteoglycan + UDP  (cytosol)
   Genes: pmu:PM0775

10. Alpha-D-Glucuronate:N-Acetyl-Beta-D-Galactosaminyl-(1->4)-Beta-D-Glucuronosyl-Proteoglycan 3-Beta-Glucuronosyltransferase, EC 2.4.1.226
   N-Acetyl-beta-D-galactosaminyl-(1->4)-beta-D- glucuronosylproteoglycan + UDPglucuronate ⇌ beta-D-Glucuronosyl-(1->3)-N-acetyl-beta-D-galactosaminyl-(1->4)- beta-D-glucuronosylproteoglycan + UDP  (cytosol)
   Genes: pmu:PM0775

11. Carnitine O-Acetyltransferase, EC 2.3.1.7
   Carnitine + Acetyl-CoA ⇌ O-Acetylcarnitine + CoA  (cytosol)
   Genes: mpn:MPN114

12. glutathione-disulfide reductase, EC 1.8.1.7
   NADH + H+ + Oxidized glutathione ⇌ NAD + 2 GSH  (cytosol)
   Genes: cat:CA2559_02575

13. Dihydrolipoamide Dehydrogenase, EC 1.8.1.4
   NAD + Dihydrolipoamide ⇌ NADH + H+ + Lipoamide  (cytosol)
   Genes: mpn:MPN390

14. PYRUVATEDECARB-RXN, EC 1.2.4.1
   Lipoamide + Pyruvate + H+ → CO2 + S-Acetyldihydrolipoamide  (cytosol)
   Genes: mpn:MPN392 or mpn:MPN393

15. Monocarboxylic acid amide amidohydrolase, EC 3.5.1.4
   Monocarboxylic acid amide + H2O ⇌ NH3 + Carboxylic acid  (cytosol)
   Genes: lagg:B0E33_10030

16. Glycerol-3-Phosphate: Acyl-Coa Acyltransferase (16:0), EC 2.3.1.15
   Palmitoyl-CoA + H+ + Glycerol-3-phosphate → 1-hexadecanoyl-sn-glycerol 3-phosphate + CoA  (cytosol)

17. palmitoyl-1-acylglycerol-3-phosphate O-acyltransferase, EC 2.3.1.51
   Palmitoyl-CoA + 1-hexadecanoyl-sn-glycerol 3-phosphate → 1,2-dihexadecanoyl-sn-glycerol 3-phosphate + CoA  (cytosol)

18. Phosphatidate phosphatase (n-C16:0), EC 3.1.3.4
   H2O + 1,2-dihexadecanoyl-sn-glycerol 3-phosphate → Phosphate + H+ + 1,2-Diacyl-sn-glycerol dihexadecanoyl  (cytosol)

19. palmitoyl-UDP-glucosyltransferase (monoglucosyl)
   1,2-Diacyl-sn-glycerol dihexadecanoyl + UDP-glucose → Monoglucosyl-1,2 dipalmitoylglycerol + UDP  (cytosol)

20. Lipid composition
   0.005 Diglucosyl-1,2 dipalmitoylglycerol + 0.005 Phosphatidylglycerophosphate ditetradecanoyl + 0.005 Phosphatidylglycerophosphate dihexadecanoyl + 0.005 Phosphatidylglycerol dioctadecanoyl + 0.005 Diglucosyl-1,2 dimyristoylglycerol + 0.005 Monoglucosyl-1,2 dipalmitoylglycerol + 0.005 Monoglucosyl-1,2 dimyristoylglycerol → Lipid  (cytosol)

21. Biomass Reaction
   0.4 Protein biosynthesis + 0.15 RNA transcription + 0.05 DNA replication + 0.05 Lipid + 0.2 Cofactor Pool + 20 H2O + 20 ATP → Biomass + 20 ADP + 20 Phosphate  (cytosol)

22. palmitoyl-UDP-glucosyltransferase (diglucosyl)
   UDP-glucose + Monoglucosyl-1,2 dipalmitoylglycerol → UDP + Diglucosyl-1,2 dipalmitoylglycerol  (cytosol)

23. CDP-diacylglycerol synthetase (n-C16:0), EC 2.7.7.41
   CTP + 1,2-dihexadecanoyl-sn-glycerol 3-phosphate → PPi + H+ + CDP-1,2-dihexadecanoylglycerol  (cytosol)

24. Phosphatidylglycerol synthase (n-C16:0), EC 2.7.8.5
   CDP-1,2-dihexadecanoylglycerol + Glycerol-3-phosphate → Phosphatidylglycerophosphate dihexadecanoyl + CMP  (cytosol)

25. rxn00574
   H2O + Nitrite → Nitrate + 3 H+  (cytosol)

26. Deoxycytidine kinase, EC 2.7.1.74
   dGTP + Deoxycytidine → ADP + H+ + dCMP  (cytosol)

27. acetyl-CoA carboxylase carboxyl transferase subunit alpha
   H2O + ATP + CO2 + Acetyl-CoA → Malonyl-CoA + ADP + Phosphate + 2 H+  (cytosol)

28. fatty-acyl-CoA synthase (n-C18:0CoA)
   2 NADPH + 3 H+ + Malonyl-CoA + Palmitoyl-CoA → strcoa + H2O + 2 NADP + CoA + CO2  (cytosol)

29. stearoyl-1-acylglycerol-3-phosphate O-acyltransferase, EC 2.3.1.51
   1-octadecanoyl-sn-glycerol 3-phosphate + H+ + strcoa → CoA + 1,2-dioctadecanoyl-sn-glycerol 3-phosphate  (cytosol)

30. CDP-diacylglycerol synthetase (n-C18:0), EC 2.7.7.41
   1,2-dioctadecanoyl-sn-glycerol 3-phosphate + CTP → CDP-1,2-dioctadecanoylglycerol + PPi + H+  (cytosol)

31. Phosphatidylglycerol synthase (n-C18:0), EC 2.7.8.5
   Glycerol-3-phosphate + CDP-1,2-dioctadecanoylglycerol → CMP + Phosphatidylglycerophosphate dioctadecanoyl  (cytosol)

32. phosphatidylglycerol phosphate phosphatase (n-C18:0), EC 3.1.3.27
   Phosphatidylglycerophosphate dioctadecanoyl + H2O → Phosphatidylglycerol dioctadecanoyl + Phosphate + H+  (cytosol)

33. thiazole phosphate synthesis
   ATP + L-Tyrosine + L-Cysteine + 1-deoxy-D-xylulose5-phosphate → 4-Hydroxy-benzylalcohol + 4-Methyl-5--2-phosphoethyl-thiazole + H2O + CO2 + PPi + AMP + L-Alanine + 2 H+  (cytosol)

34. Protein biosynthesis
   0.05 L-Histidine + 0.5 L-Alanine + 0.25 L-Arginine + 0.5 L-Asparagine + 0.5 L-Aspartate + 0.05 L-Cysteine + 0.25 L-Glutamine + 0.5 L-Glutamate + 0.5 Glycine + 0.5 L-Isoleucine + 0.5 L-Leucine + 0.5 L-Lysine + 0.25 L-Methionine + 0.5 L-Phenylalanine + 0.25 L-Proline + 0.5 L-Serine + 0.5 L-Threonine + 0.05 L-Tryptophan + 0.25 L-Tyrosine + 0.5 L-Valine + H2O + 20 ATP → Protein biosynthesis + 20 ADP + 20 Phosphate  (cytosol)

35. 4-hydroxy-benzyl-alcohol dehydrogenase
   NAD + 4-Hydroxy-benzylalcohol → NADH + H+ + p-Hydroxybenzaldehyde  (cytosol)

36. Hydrogen Sulfide Nadp Oxidoreductase
   3 H2O + NADP + H2S → Sulfite + NADPH + 5 H+  (cytosol)

37. rxn11546
   Glycine → HCN + CO2 + 4 H+  (cytosol)

38. rxn41952_c
   Allysine + NADP + PPi + AMP → ATP + NADPH + L-2-Aminoadipate  (cytosol)

39. Hydrogen selenide:NADP+ oxidoreductase, EC 1.8.1.2
   3 H2O + 3 NADPH + Selenide → 3 NADP + 10 H+ + Selenite  (cytosol)

40. FA_Synth
   H2O + 7 ATP + 14 NADPH + 8 Acetyl-CoA + 6 H+ → Palmitate + 14 NADP + 7 ADP + 7 Phosphate + 8 CoA  (cytosol)

41. DNA replication
   dATP + 0.5 dCTP + TTP + 0.5 dGTP + 4 ATP + H2O → DNA replication + 4 ADP + 4 Phosphate + PPi  (cytosol)

42. RNA transcription
   0.5 CTP + 0.5 UTP + 2 ATP + 0.5 GTP + H2O → RNA transcription + 2 ADP + 2 Phosphate + PPi  (cytosol)

43. Cofactor Pool
   0.005 BIOT + 0.005 ABEE + 0.005 Na+ + 0.005 Fe2+ + 0.005 K+ + 0.005 PAN + 0.005 Pyridoxol + 0.005 Folate + 0.005 Nicotinamide + 0.005 Riboflavin + 0.005 Thiamin + 0.005 Co2+ + 0.005 Mn2+ + 0.005 Mg + 0.005 Ca2+ + 0.005 Cl- + 0.005 Acetyl-CoA + 0.0005 CoA + 0.0005 FAD + 0.005 NAD + 0.005 NADH + 0.005 NADP + 0.005 NADPH + 0.005 ATP + 0.005 ADP + 0.5 Phosphate + 0.005 PPi + 0.005 GTP + 0.005 GDP → Cofactor Pool  (cytosol)

44. myristoyl-glycerol-3-phosphate O-acyltransferase, EC 2.3.1.15
   Glycerol-3-phosphate + Myristoyl-CoA → CoA + 1-tetradecanoyl-sn-glycerol 3-phosphate  (cytosol)

45. myristoyl-1-acylglycerol-3-phosphate O-acyltransferase, EC 2.3.1.51
   Myristoyl-CoA + 1-tetradecanoyl-sn-glycerol 3-phosphate + H+ → CoA + 1,2-ditetradecanoyl-sn-glycerol 3-phosphate  (cytosol)

46. Phosphatidate phosphatase (n-C14:0), EC 3.1.3.4
   1,2-ditetradecanoyl-sn-glycerol 3-phosphate + H2O → 1,2-Diacyl-sn-glycerol ditetradecanoyl + Phosphate + H+  (cytosol)

47. myristoyl-UDP-glucosyltransferase (monoglucosyl)
   UDP-glucose + 1,2-Diacyl-sn-glycerol ditetradecanoyl → UDP + Monoglucosyl-1,2 dimyristoylglycerol  (cytosol)

48. myristoyl-UDP-glucosyltransferase (diglucosyl)
   Monoglucosyl-1,2 dimyristoylglycerol + UDP-glucose → Diglucosyl-1,2 dimyristoylglycerol + UDP  (cytosol)

49. CDP-diacylglycerol synthetase (n-C14:0), EC 2.7.7.41
   CTP + 1,2-ditetradecanoyl-sn-glycerol 3-phosphate → CDP-1,2-ditetradecanoylglycerol + PPi + H+  (cytosol)

50. Phosphatidylglycerol synthase (n-C14:0), EC 2.7.8.5
   Glycerol-3-phosphate + CDP-1,2-ditetradecanoylglycerol → Phosphatidylglycerophosphate ditetradecanoyl + CMP  (cytosol)

51. ATP:ammonia phosphotransferase, EC 2.7.3.8
   ATP + NH3 → ADP + 2 H+ + Phosphoramidate  (cytosol)

52. phosphoramidate:hexose 1-phosphotransferase, EC 2.7.1.62
   D-Glucose + Phosphoramidate + H+ → NH3 + Glucose-1-phosphate  (cytosol)

53. aldehyde dehydrogenase (glyoxylate, NAD)
   H2O + NAD + Glyoxalate → NADH + 2 H+ + Oxalate  (cytosol)

54. RXN-9771
   H2O + Iminoaspartate → NH3 + Oxaloacetate  (cytosol)

55. Lumped reaction for synthesis of pime
   2 H2O + Pyruvate + Oxaloacetate + H+ → Pimelate + 3 O2  (cytosol)

56. 4-amino-2-methyl-5-phosphomethylpyrimidine synthetase
   AIR + H2O → 2 Formate + 4 H+ + 4-Amino-5-phosphomethyl-2-methylpyrimidine  (cytosol)

57. Oxidative Phosphorylation
   NADH + 0.5 O2 + ADP + Phosphate + 2 H+ → 2 H2O + ATP + NAD  (cytosol)

58. Sulfite Oxidase, EC 1.8.3.1
   Sulfate + H+ → 0.5 O2 + Sulfite  (cytosol)

59. 1TRANSKETO-RXN, EC 2.2.1.1
   ribose-5-phosphate + L-Xylulose 5-phosphate → Glyceraldehyde3-phosphate + Sedoheptulose7-phosphate  (cytosol)

60. UTP:Sedoheptulose 7-phosphate 1-phosphotransferase, EC 2.7.1.11
   UTP + Sedoheptulose7-phosphate → UDP + H+ + Sedoheptulose 1,7-bisphosphate  (cytosol)

61. 4-Hydroxybenzoate 3-Monooxygenase [Nad(P)H], EC 1.14.13.33
   O2 + NADH-P-OR-NOP + H+ + 4-Hydroxybenzoate → Protocatechuate + NAD(P)+ + H2O  (cytosol)

62. Pyrroline-5-Carboxylic Acid Dehydrogenase, EC 1.5.1.12
   2 H2O + 1-Pyrroline-5-carboxylate + NAD(P)+ → L-Glutamate + H+ + NADH-P-OR-NOP  (cytosol)